beta-Alanine Metabolism (SMP0430257)

Organism: Acinetobacter johnsonii SH046
Category: Metabolite Pathway / Metabolic
Propagated by homology from SMP0000915

Summary:
Beta-Alanine metabolism starts as a product of aspartate metabolism. Aspartate is decarboxylated by aspartate 1-decarboxylase, releasing carbon dioxide and beta-alanine. Beta-Alanine is then metabolized through a pantothenate synthease resulting in pantothenic acid. Pantothenic acid then undergoes phosphorylation through an ATP-driven pantothenate kinase, resulting in D-4-phosphopantothenate. Pantothenate, vitamin B5, is a precursor for synthesis of 4'-phosphopantetheine moiety of coenzyme A and acyl carrier protein. Plants and microorganisms can synthesize pantothenate de novo, but animals must obtain it from diet. Enzymes of beta-alanine metabolism are targets for anti-microbial drugs.